# O-Antigen nucleotide sugar biosynthesis - Enterobacter lignolyticus G5
KEGG pathway kle00541
Organism: Enterobacter lignolyticus G5 (Prokaryotes > Bacteria > Enterobacteria > Pluralibacter)
Derived from the reference map by orthology, which does not show that the pathway is active here.
Class: Metabolism > Glycan biosynthesis and metabolism

Und-P-alpha-L-Ara4N biosynthesis, UDP-Glc => UDP-L-Ara4FN => Und-P-alpha-L-Ara4N (module M00761, complete in this genome)
(1) UDP-glucose => UDP-glucuronate. UDP-glucose + H2O + 2 NAD+ <=> UDP-glucuronate + 2 NADH + 2 H+ (R00286, EC 1.1.1.22). Catalysed by UDPglucose 6-dehydrogenase: AO703_13645.
(2) UDP-glucuronate => UDP-L-Ara4O. UDP-glucuronate + NAD+ <=> UDP-L-Ara4O + CO2 + NADH + H+ (R07658, EC 1.1.1.305). Catalysed by UDP-4-amino-4-deoxy-L-arabinose formyltransferase / UDP-glucuronic acid dehydrogenase (UDP-4-keto-hexauronic acid decarboxylating): AO703_20170.
(3) UDP-L-Ara4O => UDP-L-Ara4N. UDP-L-Ara4O + L-Glutamate <=> UDP-L-Ara4N + 2-Oxoglutarate (R07659, EC 2.6.1.87). Catalysed by UDP-4-amino-4-deoxy-L-arabinose-oxoglutarate aminotransferase: AO703_20180.
(4) UDP-L-Ara4N => UDP-L-Ara4FN. 10-Formyltetrahydrofolate + UDP-L-Ara4N <=> Tetrahydrofolate + UDP-L-Ara4FN (R07660, EC 2.1.2.13). Catalysed by UDP-4-amino-4-deoxy-L-arabinose formyltransferase / UDP-glucuronic acid dehydrogenase (UDP-4-keto-hexauronic acid decarboxylating): AO703_20170.
(5) UDP-L-Ara4FN => Undecaprenyl phosphate alpha-L-Ara4FN. UDP-L-Ara4FN + di-trans,poly-cis-Undecaprenyl phosphate <=> Undecaprenyl phosphate alpha-L-Ara4FN + UDP (R07661, EC 2.4.2.53). Catalysed by undecaprenyl-phosphate 4-deoxy-4-formamido-L-arabinose transferase: AO703_20175.
(6) Undecaprenyl phosphate alpha-L-Ara4FN => Undecaprenyl phosphate alpha-L-Ara4N. Undecaprenyl phosphate alpha-L-Ara4FN + H2O <=> Undecaprenyl phosphate alpha-L-Ara4N + Formate (R07662, EC 3.5.1.-). Catalysed by undecaprenyl phosphate-alpha-L-ara4FN deformylase: AO703_20165.

ADP-LDmanHep biosynthesis, sedoheptulose-7P => ADP-LDmanHep (module M00064, complete in this genome)
(1) Sedoheptulose 7-phosphate <=> D-glycero-beta-D-manno-Heptose 7-phosphate (R05645, EC 5.3.1.28). Catalysed by D-sedoheptulose 7-phosphate isomerase: gmhA (AO703_04485).
(2) D-glycero-beta-D-manno-Heptose 7-phosphate => D-glycero-beta-D-manno-Heptose 1,7-bisphosphate. ATP + D-glycero-beta-D-manno-Heptose 7-phosphate <=> ADP + D-glycero-beta-D-manno-Heptose 1,7-bisphosphate (R05646, EC 2.7.1.167). Catalysed by D-beta-D-heptose 7-phosphate kinase / D-beta-D-heptose 1-phosphate adenosyltransferase: AO703_18025.
(3) D-glycero-beta-D-manno-Heptose 1,7-bisphosphate => D-glycero-beta-D-manno-Heptose 1-phosphate. D-glycero-beta-D-manno-Heptose 1,7-bisphosphate + H2O <=> D-glycero-beta-D-manno-Heptose 1-phosphate + Orthophosphate (R05647, EC 3.1.3.82). Catalysed by D-glycero-D-manno-heptose 1,7-bisphosphate phosphatase: AO703_04260.
(4) D-glycero-beta-D-manno-Heptose 1-phosphate => ADP-D-glycero-beta-D-manno-heptose. ATP + D-glycero-beta-D-manno-Heptose 1-phosphate <=> Diphosphate + ADP-D-glycero-beta-D-manno-heptose (R05644, EC 2.7.7.70). Catalysed by D-beta-D-heptose 7-phosphate kinase / D-beta-D-heptose 1-phosphate adenosyltransferase: AO703_18025.
(5) ADP-D-glycero-beta-D-manno-heptose <=> ADP-L-glycero-beta-D-manno-heptose (R05176, EC 5.1.3.20). Catalysed by ADP-L-glycero-D-manno-heptose 6-epimerase: rfaD (AO703_20810).

CMP-KDO biosynthesis, ribulose-5P => CMP-KDO (module M00063, complete in this genome)
(1) D-Ribulose 5-phosphate <=> D-Arabinose 5-phosphate. D-Arabinose 5-phosphate <=> D-Ribulose 5-phosphate (R01530, EC 5.3.1.13). Catalysed by arabinose-5-phosphate isomerase: AO703_18915.
(2) D-Arabinose 5-phosphate => 3-Deoxy-D-manno-octulosonate 8-phosphate. 3-Deoxy-D-manno-octulosonate 8-phosphate + Orthophosphate <=> Phosphoenolpyruvate + D-Arabinose 5-phosphate + H2O (R03254, EC 2.5.1.55). Catalysed by 2-dehydro-3-deoxyphosphooctonate aldolase (KDO 8-P synthase): AO703_11945.
(3) 3-Deoxy-D-manno-octulosonate 8-phosphate => 3-Deoxy-D-manno-octulosonate. 3-Deoxy-D-manno-octulosonate 8-phosphate + H2O <=> 3-Deoxy-D-manno-octulosonate + Orthophosphate (R03350, EC 3.1.3.45). Catalysed by 3-deoxy-D-manno-octulosonate 8-phosphate phosphatase (KDO 8-P phosphatase): AO703_18920.
(4) 3-Deoxy-D-manno-octulosonate => CMP-3-deoxy-D-manno-octulosonate. CTP + 3-Deoxy-D-manno-octulosonate <=> Diphosphate + CMP-3-deoxy-D-manno-octulosonate (R03351, EC 2.7.7.38). Catalysed by 3-deoxy-manno-octulosonate cytidylyltransferase (CMP-KDO synthetase): AO703_07840.

GDP-L-Fuc biosynthesis, GDP-Man => GDP-L-Fuc (module M01016, complete in this genome)
(1) GDP-mannose => GDP-4-dehydro-6-deoxy-D-mannose. GDP-mannose <=> GDP-4-dehydro-6-deoxy-D-mannose + H2O (R00888, EC 4.2.1.47). Catalysed by GDPmannose 4,6-dehydratase: AO703_13785.
(2) GDP-4-dehydro-6-deoxy-D-mannose => GDP-L-fucose. GDP-L-fucose + NADP+ <=> GDP-4-dehydro-6-deoxy-D-mannose + NADPH + H+ (R05692, EC 1.1.1.271). Catalysed by GDP-L-fucose synthase: AO703_13780.

UDP-ManNAcA biosynthesis, UDP-GlcNAc => UDP-ManNAcA (module M01014, complete in this genome)
(1) UDP-N-acetyl-alpha-D-glucosamine <=> UDP-N-acetyl-D-mannosamine (R00420, EC 5.1.3.14). Catalysed by UDP-N-acetylglucosamine 2-epimerase (non-hydrolysing): AO703_00655, AO703_13660.
(2) UDP-N-acetyl-D-mannosamine => UDP-N-acetyl-D-mannosaminouronate. UDP-N-acetyl-D-mannosamine + 2 NAD+ + H2O <=> UDP-N-acetyl-D-mannosaminouronate + 2 NADH + 2 H+ (R03317, EC 1.1.1.336). Catalysed by UDP-N-acetyl-D-mannosaminuronic acid dehydrogenase: wecC (AO703_00660).

dTDP-L-Rha biosynthesis, Glc-1P => dTDP-L-Rha (module M00793, partly present)
(1) D-Glucose 1-phosphate => dTDP-glucose. dTTP + D-Glucose 1-phosphate <=> Diphosphate + dTDP-glucose (R02328, EC 2.7.7.24). Catalysed by glucose-1-phosphate thymidylyltransferase: AO703_13715.
(2) dTDP-glucose => dTDP-4-oxo-6-deoxy-D-glucose. Reaction R06513. No gene is listed for this step.
(3) dTDP-4-oxo-6-deoxy-D-glucose <=> dTDP-4-dehydro-beta-L-rhamnose (R06514, EC 5.1.3.13). Catalysed by dTDP-4-dehydrorhamnose 3,5-epimerase: AO703_13705.
(4) dTDP-4-dehydro-beta-L-rhamnose => dTDP-L-rhamnose. dTDP-L-rhamnose + NADP+ <=> dTDP-4-dehydro-beta-L-rhamnose + NADPH + H+ (R02777, EC 1.1.1.133). Catalysed by dTDP-4-dehydrorhamnose reductase: AO703_13710.

dTDP-D-Fuc4NAc biosynthesis, Glc-1P => dTDP-D-Fuc4NAc (module M01025, partly present)
(1) D-Glucose 1-phosphate => dTDP-glucose. Reaction R02328 (AO703_13715), as in step 1 of module M00793.
(2) dTDP-glucose => dTDP-4-oxo-6-deoxy-D-glucose. Reaction R06513. No gene is listed for this step.
(3) dTDP-4-oxo-6-deoxy-D-glucose => dTDP-4-amino-4,6-dideoxy-D-galactose. dTDP-4-amino-4,6-dideoxy-D-galactose + 2-Oxoglutarate <=> dTDP-4-oxo-6-deoxy-D-glucose + L-Glutamate (R04438, EC 2.6.1.59). Catalysed by dTDP-4-amino-4,6-dideoxygalactose transaminase: AO703_00670.
(4) dTDP-4-amino-4,6-dideoxy-D-galactose => dTDP-4-acetamido-4,6-dideoxy-alpha-D-galactose. Acetyl-CoA + dTDP-4-amino-4,6-dideoxy-D-galactose <=> CoA + dTDP-4-acetamido-4,6-dideoxy-alpha-D-galactose (R10142, EC 2.3.1.210). Catalysed by dTDP-4-amino-4,6-dideoxy-D-galactose acyltransferase: AO703_00665.

GDP-DDmanHep biosynthesis, sedoheptulose-7P => GDP-DDmanHep (module M01028, partly present)
(1) Sedoheptulose 7-phosphate <=> D-glycero-alpha-D-manno-Heptose 7-phosphate (R09769, EC 5.3.1.28). Catalysed by D-sedoheptulose 7-phosphate isomerase: gmhA.
(2) D-glycero-alpha-D-manno-Heptose 7-phosphate => D-glycero-alpha-D-manno-Heptose 1,7-bisphosphate. Reaction R09770. No gene is listed for this step.
(3) D-glycero-alpha-D-manno-Heptose 1,7-bisphosphate => D-glycero-alpha-D-manno-Heptose 1-phosphate. D-glycero-alpha-D-manno-Heptose 1,7-bisphosphate + H2O <=> D-glycero-alpha-D-manno-Heptose 1-phosphate + Orthophosphate (R09771, EC 3.1.3.83). Catalysed by D-glycero-D-manno-heptose 1,7-bisphosphate phosphatase: AO703_04260.
(4) D-glycero-alpha-D-manno-Heptose 1-phosphate => GDP-D-glycero-alpha-D-manno-heptose. Reaction R09772. No gene is listed for this step.

Further reactions
* D-Mannose 1-phosphate <=> GDP-mannose. GTP + D-Mannose 1-phosphate <=> Diphosphate + GDP-mannose (R00885, EC 2.7.7.13). Catalysed by mannose-1-phosphate guanylyltransferase: cpsB (AO703_13765).
* D-Glucose 1-phosphate <=> UDP-glucose. UTP + D-Glucose 1-phosphate <=> Diphosphate + UDP-glucose (R00289, EC 2.7.7.9). Catalysed by UTP--glucose-1-phosphate uridylyltransferase: AO703_11835, AO703_13730.
* N-Acetyl-alpha-D-glucosamine 1-phosphate => UDP-N-acetyl-alpha-D-glucosamine. UTP + N-Acetyl-alpha-D-glucosamine 1-phosphate <=> Diphosphate + UDP-N-acetyl-alpha-D-glucosamine (R00416, EC 2.7.7.23). Catalysed by bifunctional UDP-N-acetylglucosamine pyrophosphorylase / glucosamine-1-phosphate N-acetyltransferase: glmU (AO703_21555).

Modules complete in this genome
* CMP-KDO biosynthesis, ribulose-5P => CMP-KDO (M00063)
* ADP-LDmanHep biosynthesis, sedoheptulose-7P => ADP-LDmanHep (M00064)
* Und-P-alpha-L-Ara4N biosynthesis, UDP-Glc => UDP-L-Ara4FN => Und-P-alpha-L-Ara4N (M00761)
* GDP-L-Fuc biosynthesis, GDP-Man => GDP-L-Fuc (M01016)
* UDP-ManNAcA biosynthesis, UDP-GlcNAc => UDP-ManNAcA (M01014)
